# Biosynthesis of unsaturated fatty acids - Vibrio sp. sp1
KEGG pathway vip01040
Organism: Vibrio sp. sp1 (Prokaryotes > Bacteria > other Gammaproteobacteria > Vibrio)
The steps and any description are KEGG's general ones. This genome's genes are matched to them by orthology.
Class: Metabolism > Lipid metabolism

[Reactions]
  Palmitoyl-CoA => Hexadecanoic acid. Palmitoyl-CoA + H2O <=> CoA + Hexadecanoic acid (R01274, EC 3.1.2.2, 3.1.2.20, 3.1.2.-). Catalysed by acyl-CoA thioesterase I: tesA (H9L11_21175); acyl-CoA thioesterase II: tesB (H9L11_11770); acyl-CoA thioesterase: yciA (H9L11_01070).
  Stearoyl-CoA => Oleoyl-CoA. Stearoyl-CoA + 2 Ferrocytochrome b5 + Oxygen + 2 H+ <=> Oleoyl-CoA + 2 Ferricytochrome b5 + 2 H2O (R02222, EC 1.14.19.1). Catalysed by stearoyl-CoA desaturase (Delta-9 desaturase): H9L11_21830.
  Palmitoyl-CoA => Palmitoleoyl-CoA. Palmitoyl-CoA + 2 Ferrocytochrome b5 + Oxygen + 2 H+ <=> Palmitoleoyl-CoA + 2 Ferricytochrome b5 + 2 H2O (R12173, EC 1.14.19.1). Catalysed by stearoyl-CoA desaturase (Delta-9 desaturase): H9L11_21830.
